Ribosome - Curtobacterium sp. 458
KEGG pathway curb03010
Organism: Curtobacterium sp. 458 (Prokaryotes > Bacteria > Actinomycetota > Curtobacterium)
The steps and any description are KEGG's general ones. This genome's genes are matched to them by orthology.
Only part of this genome's gene assignments is listed here.
Class: Genetic Information Processing > Translation

## Genes
- rplK (QPJ90_10740): large subunit ribosomal protein L11 [K02867]
- rplN (QPJ90_06200): large subunit ribosomal protein L14 [K02874]
- rplP (QPJ90_06185): large subunit ribosomal protein L16 [K02878]
- rplR (QPJ90_06225): large subunit ribosomal protein L18 [K02881]
- rplW (QPJ90_06160): large subunit ribosomal protein L23 [K02892]
- rplX (QPJ90_06205): large subunit ribosomal protein L24 [K02895]
- rpmB (QPJ90_02910): large subunit ribosomal protein L28 [K02902]
- rplC (QPJ90_06150): large subunit ribosomal protein L3 [K02906]
- rpmG (QPJ90_02905): large subunit ribosomal protein L33 [K02913]
- rpmJ (QPJ90_06270): large subunit ribosomal protein L36 [K02919]
- ykgO (QPJ90_09960): large subunit ribosomal protein L36 [K02919]
- rplI (QPJ90_05150): large subunit ribosomal protein L9 [K02939]
- rpsA (QPJ90_13250): small subunit ribosomal protein S1 [K02945]
- rpsL (QPJ90_06105): small subunit ribosomal protein S12 [K02950]
- rpsN (QPJ90_02900): small subunit ribosomal protein S14 [K02954]
- rpsS (QPJ90_06170): small subunit ribosomal protein S19 [K02965]
- rpsB (QPJ90_12190): small subunit ribosomal protein S2 [K02967]
- rpsD (QPJ90_12955): small subunit ribosomal protein S4 [K02986]
- rpsF (QPJ90_05135): small subunit ribosomal protein S6 [K02990]
- rpsG (QPJ90_06110): small subunit ribosomal protein S7 [K02992]
- rpsH (QPJ90_06215): small subunit ribosomal protein S8 [K02994]
- rpsI (QPJ90_06345): small subunit ribosomal protein S9 [K02996]
